Reactions with no subsystem in Prochlorococcus marinus subsp. pastoris str. CCMP1986
Subsystem of Model Exported from COBRA Toolbox (segrelab/Prochlorococcus_Model), a genome-scale metabolic model of Prochlorococcus marinus subsp. pastoris str. CCMP1986. It holds 196 reactions and 171 genes.

1. D-Ribulose 1,5-bisphosphate oxygenase (R03140)
   Oxygen [cytoplasm] + D-Ribulose 1_5-bisphosphate [unknownCompartment2] => 2-Phosphoglycolate [cytoplasm] + 3-Phospho-D-glycerate [unknownCompartment2]
   Genes: COBRAProtein210 [PMM0550] and COBRAProtein211 [PMM0551]

2. 2-Phosphoglycolate phosphohydrolase (R01334)
   H2O + 2-Phosphoglycolate => Orthophosphate + Glycolate  (cytoplasm)

3. photon absorption PSI (PSIabs)
   Photon => Photon absorbed by PSI  (cytoplasm)

4. Mehler reaction at PS I (MehlerPSI)
   Oxygen + Reduced ferredoxin + Photon absorbed by PSI => Oxidized ferredoxin + Superoxide anion  (cytoplasm)

5. photosystem I (ferrocytochrome) (R09542Ferri)
   2 Oxidized ferredoxin [cytoplasm] + 2 Photon absorbed by PSI [cytoplasm] + 2 Ferrocytochrome c th [unknownCompartment5] => 2 Reduced ferredoxin [cytoplasm] + 2 Ferricytochrome c th [unknownCompartment5]
   Genes: COBRAProtein499 [PMM1524] and COBRAProtein498 [PMM1523] and COBRAProtein522 [PMM1607] and COBRAProtein511 [PMM1578] and COBRAProtein137 [PMM0329] and COBRAProtein183 [PMM0469] and COBRAProtein497 [PMM1520] and COBRAProtein182 [PMM0468] and COBRAProtein329 [PMM0906] and COBRAProtein496 [PMM1519] and COBRAProtein207 [PMM0540]

6. cytochrome b6/f complex (R03817Ferrith)
   2 H+ [cytoplasm] + 2 Ferricytochrome c th [unknownCompartment5] + Plastoquinol_th [unknownCompartment5] => 4 H+ th [unknownCompartment5] + 2 Ferrocytochrome c th [unknownCompartment5] + Plastoquinone_th [unknownCompartment5]
   Genes: COBRAProtein135 [PMM0325] and COBRAProtein136 [PMM0326] and COBRAProtein179 [PMM0461] and COBRAProtein180 [PMM0462] and COBRAProtein272 [PMM0740] and COBRAProtein368 [PMM1058] and COBRAProtein398 [PMM1152]

7. ATP synthetase(thylakoid) (R00086th)
   3 ADP [cytoplasm] + 3 Orthophosphate [cytoplasm] + 14 H+ th [unknownCompartment5] => 3 H2O [cytoplasm] + 3 ATP [cytoplasm] + 14 H+ [cytoplasm]
   Genes: COBRAProtein469 [PMM1438] and COBRAProtein470 [PMM1439] and COBRAProtein474 [PMM1450] and COBRAProtein475 [PMM1451] and COBRAProtein476 [PMM1452] and COBRAProtein477 [PMM1453] and COBRAProtein478 [PMM1454] and COBRAProtein479 [PMM1455] and COBRAProtein480 [PMM1456]

8. Cyclic Electron Flow (R01195)
   4 H+ [cytoplasm] + 4 Reduced ferredoxin [cytoplasm] + 2 Plastoquinone_th [unknownCompartment5] => 4 Oxidized ferredoxin [cytoplasm] + 2 Plastoquinol_th [unknownCompartment5]
   Genes: COBRAProtein224 [PMM0581] and COBRAProtein325 [PMM0898] and COBRAProtein459 [PMM1352] and COBRAProtein473 [PMM1449] and COBRAProtein377 [PMM1075]

9. photosystem I (plastocyanin) (R09542pc)
   2 Oxidized ferredoxin [cytoplasm] + 2 Photon absorbed by PSI [cytoplasm] + 2 Reduced plastocyanin th [unknownCompartment5] => 2 Reduced ferredoxin [cytoplasm] + 2 Oxidized plastocyanin th [unknownCompartment5]
   Genes: COBRAProtein499 [PMM1524] and COBRAProtein498 [PMM1523] and COBRAProtein522 [PMM1607] and COBRAProtein511 [PMM1578] and COBRAProtein137 [PMM0329] and COBRAProtein183 [PMM0469] and COBRAProtein497 [PMM1520] and COBRAProtein182 [PMM0468] and COBRAProtein329 [PMM0906] and COBRAProtein496 [PMM1519] and COBRAProtein207 [PMM0540]

10. cytochrome b6/f complex (R03817pcth)
   2 H+ [cytoplasm] + 2 Oxidized plastocyanin th [unknownCompartment5] + Plastoquinol_th [unknownCompartment5] => 4 H+ th [unknownCompartment5] + Plastoquinone_th [unknownCompartment5] + 2 Reduced plastocyanin th [unknownCompartment5]
   Genes: COBRAProtein135 [PMM0325] and COBRAProtein136 [PMM0326] and COBRAProtein179 [PMM0461] and COBRAProtein180 [PMM0462] and COBRAProtein272 [PMM0740] and COBRAProtein368 [PMM1058] and COBRAProtein398 [PMM1152]

11. photosystem II (R09503)
   2 H2O [cytoplasm] + 4 Photon absorbed by PSII [cytoplasm] + 2 Plastoquinone_th [unknownCompartment5] => Oxygen [cytoplasm] + 2 H+ th [unknownCompartment5] + 2 Plastoquinol_th [unknownCompartment5]
   Genes: COBRAProtein88 [PMM0223] and COBRAProtein400 [PMM1157] and COBRAProtein401 [PMM1158] and COBRAProtein132 [PMM0315] and COBRAProtein122 [PMM0297] and COBRAProtein123 [PMM0298] and COBRAProtein124 [PMM0299] and COBRAProtein125 [PMM0300] and COBRAProtein110 [PMM0272] and COBRAProtein133 [PMM0317] and COBRAProtein101 [PMM0251] and COBRAProtein102 [PMM0253] and COBRAProtein92 [PMM0228] and COBRAProtein386 [PMM1098] and COBRAProtein131 [PMM0314] and COBRAProtein20 [PMM0062] and COBRAProtein388 [PMM1117] and COBRAProtein535 [PMM1644] and COBRAProtein193 [PMM0507] and COBRAProtein337 [PMM0926]

12. L-glutamate:ferredoxin oxidoreductase (deaminating) (R10086)
   H2O + L-Glutamate + 2 Oxidized ferredoxin <=> Ammonia + 2-Oxoglutarate + 2 H+ + 2 Reduced ferredoxin  (cytoplasm)
   Genes: COBRAProtein495 [PMM1512]

13. 2-Oxogluterate dehydrogenase (R08549)
   NAD+ + CoA + 2-Oxoglutarate => NADH + CO2 + H+ + Succinyl_CoA  (cytoplasm)

14. Succinyl-CoA:L-homoserine O-succinyltransferase (R01777)
   L-Homoserine + Succinyl_CoA => CoA + O-Succinyl-L-homoserine  (cytoplasm)

15. 4-O-succinyl-L-homoserine:L-cysteine S-(3-amino-3-carboxypropyl)transferase (R03260)
   L-Cysteine + O-Succinyl-L-homoserine <=> Succinate + L-Cystathionine  (cytoplasm)

16. Trans_Succinate
   Succinate [extracellular] <=> Succinate [cytoplasm]

17. O-Succinyl-L-homoserine succinate-lyase (adding cysteine) (R04946)
   O-Succinyl-L-homoserine + L-Selenocysteine <=> Succinate + L-Selenocystathionine  (cytoplasm)
   Genes: COBRAProtein159 [PMM0408] and COBRAProtein160 [PMM0409]

18. O-Acetylhomoserine succinate-lyase (adding cysteine) (R04945)
   O-Acetyl-L-homoserine + L-Selenocysteine <=> Acetate + L-Selenocystathionine  (cytoplasm)
   Genes: COBRAProtein159 [PMM0408] and COBRAProtein160 [PMM0409]

19. Trans_Acetate
   Acetate [extracellular] <=> Acetate [cytoplasm]

20. N-Acetyl-L-aspartate amidohydrolase (R00488)
   H2O + N-Acetyl-L-aspartate <=> Acetate + L-Aspartate  (cytoplasm)
   Genes: COBRAProtein87 [PMM0222]

21. cysteine synthase (Thiosulfate) (R04859)
   H+ + Thiosulfate + Thioredoxin + O-Acetyl-L-serine <=> Acetate + Sulfite + L-Cysteine + Thioredoxin disulfide  (cytoplasm)
   Genes: COBRAProtein37 [PMM0123] and COBRAProtein158 [PMM0407] and COBRAProtein251 [PMM0642]

22. R11528
   L-Cysteine + [Protein]_L_cysteine <=> L-Alanine + [Protein]_S_sulfanyl_L_cysteine  (cytoplasm)
   Genes: COBRAProtein21 [PMM0070] and COBRAProtein63 [PMM0170] and COBRAProtein318 [PMM0887]

23. L-cysteine:[ThiI] sulfurtransferase (R07460)
   L-Cysteine + [Enzyme]_cysteine <=> L-Alanine + [Enzyme]_S_sulfanylcysteine  (cytoplasm)
   Genes: COBRAProtein63 [PMM0170] and COBRAProtein318 [PMM0887]

24. R11529
   [Protein]_L_cysteine + [Enzyme]_S_sulfanylcysteine <=> [Enzyme]_cysteine + [Protein]_S_sulfanyl_L_cysteine  (cytoplasm)
   Genes: COBRAProtein63 [PMM0170] and COBRAProtein318 [PMM0887]

25. rxn07293 (R07461)
   [Enzyme]_S_sulfanylcysteine + Adenylyl_[sulfur_carrier_protein] + Reduced_acceptor <=> AMP + [Enzyme]_cysteine + Thiocarboxy_[sulfur_carrier_protein] + Acceptor  (cytoplasm)
   Genes: COBRAProtein585 [PMM1569]

26. phosphopantothenate-cysteine ligase (R04231)
   CTP + L-Cysteine + D-4-Phosphopantothenate => Diphosphate + CMP + (R)-4-Phosphopantothenoyl-L-cysteine  (cytoplasm)
   Genes: COBRAProtein93 [PMM0229]

27. 2'-Deoxyuridine 5'-diphosphate:oxidized-thioredoxin (R02018)
   H2O + Thioredoxin disulfide + dUDP <=> UDP + Thioredoxin  (cytoplasm)
   Genes: COBRAProtein255 [PMM0661]

28. Hydrogen-sulfide:ferredoxin oxidoreductase (R03600)
   3 H2O + 6 Oxidized ferredoxin + Hydrogen selenide <=> 8 H+ + 6 Reduced ferredoxin + Selenite  (cytoplasm)
   Genes: COBRAProtein276 [PMM0758]

29. R11579
   3 Oxygen + Heme + 6 H+ + 6 Reduced ferredoxin <=> 3 H2O + 6 Oxidized ferredoxin + CO + Biliverdin + Fe2+  (cytoplasm)
   Genes: COBRAProtein517 [PMM1594]

30. rxn04160 (R06282)
   2 ADP + 2 Orthophosphate + Oxidized ferredoxin + Chlorophyllide => 2 H2O + 2 ATP + Reduced ferredoxin + Protochlorophyllide  (cytoplasm)
   Genes: COBRAProtein578 [PMM0543] and COBRAProtein579 [PMM0544] and COBRAProtein580 [PMM0545]

31. Chlorophyllide-a:NADP+ 7,8-oxidoreductase (R03845)
   NADP+ + Chlorophyllide <=> NADPH + H+ + Protochlorophyllide  (cytoplasm)
   Genes: COBRAProtein208 [PMM0542] and COBRAProtein250 [PMM0634] and COBRAProtein461 [PMM1361]

32. 1-hydroxy-2-methyl-2-(E)-butenyl 4-diphosphate reductase (dmpp) (R08210)
   H2O + 2 Oxidized ferredoxin + Dimethylallyl diphosphate => 2 H+ + 2 Reduced ferredoxin + 1-Hydroxy-2-methyl-2-butenyl 4-diphosphate  (cytoplasm)
   Genes: COBRAProtein107 [PMM0264]

33. photon absorption PSII (PSIIabs)
   Photon => Photon absorbed by PSII  (cytoplasm)

34. 1,4-alpha-D-Glucan:orthophosphate alpha-D-glucosyltransferase (R02111)
   Orthophosphate + Glycogen => D-Glucose 1-phosphate  (cytoplasm)

35. alpha-D-Glucose 1-phosphate 1,6-phosphomutase (R08639)
   D-Glucose 1-phosphate <=> D-Glucose 6-phosphate  (cytoplasm)
   Genes: COBRAProtein22 [PMM0076]

36. D-Glucose-6-phosphate:NADP+ 1-oxoreductase (R00835)
   NADP+ + D-Glucose 6-phosphate <=> NADPH + H+ + D-Glucono-1_5-lactone 6-phosphate  (cytoplasm)
   Genes: COBRAProtein376 [PMM1074]

37. R10907
   NAD+ + beta_D_Glucose_6_phosphate <=> NADH + H+ + D-Glucono-1_5-lactone 6-phosphate  (cytoplasm)
   Genes: COBRAProtein376 [PMM1074]

38. Adenosine 3',5'-bisphosphate 3'(2')-phosphohydrolase (R00188)
   H2O + Adenosine 3_5-bisphosphate <=> Orthophosphate + AMP  (cytoplasm)

39. tRNA-guanosine34:7-aminomethyl-7-carbaguanine tRNA-D-ribosyltransferase (R10209m)
   7-Aminomethyl-7-carbaguanine => preqtRNA  (cytoplasm)

40. SAMTRIm
   S-Adenosyl-L-methionine + preqtRNA => L-Methionine + H+ + Adenine + epxytRNA  (cytoplasm)

41. Trans_Adenine
   Adenine [extracellular] <=> Adenine [cytoplasm]

42. AMP phosphoribohydrolase (R00182)
   H2O + AMP <=> D-Ribose 5-phosphate + Adenine  (cytoplasm)
   Genes: COBRAProtein586 [PMM1379]

43. Cytidine-5'-monophosphate phosphoribo(deoxyribo)hydrolase (R00510)
   H2O + CMP <=> D-Ribose 5-phosphate + Cytosine  (cytoplasm)
   Genes: COBRAProtein586 [PMM1379]

44. R10646
   S-Adenosyl-L-methionine + tRNA_containing_6_isopentenyladenosine + Sulfur_donor <=> L-Methionine + 5-Deoxyadenosine + 2_Thio_N6_dimethylallyladenine_in_tRNA  (cytoplasm)
   Genes: COBRAProtein583 [PMM1305]

45. R10647
   S-Adenosyl-L-methionine + 2_Thio_N6_dimethylallyladenine_in_tRNA <=> S-Adenosyl-L-homocysteine + 2_Methylthio_N6_dimethylallyladenine_in_tRNA  (cytoplasm)
   Genes: COBRAProtein583 [PMM1305]

46. tRNA (N6-dimethylallyladenosine):sulfur-donor,S-adenosyl-L-methionine C2-methylthiotransferase (R10645)
   2 S-Adenosyl-L-methionine + tRNA_containing_6_isopentenyladenosine + Sulfur_donor <=> S-Adenosyl-L-homocysteine + L-Methionine + 5-Deoxyadenosine + 2_Methylthio_N6_dimethylallyladenine_in_tRNA  (cytoplasm)
   Genes: COBRAProtein583 [PMM1305]

47. octanoyl-[acp]:sulfur sulfurtransferase (R07768)
   2 S-Adenosyl-L-methionine + 2 Sulfur_donor + Octanoyl_[acp] <=> 2 L-Methionine + 2 5-Deoxyadenosine + Lipoyl_[acp]  (cytoplasm)
   Genes: COBRAProtein590 [PMM1096] and COBRAProtein591 [PMM1514]

48. protein N6-(octanoyl)lysine:sulfur sulfurtransferase (R07767)
   2 S-Adenosyl-L-methionine + 2 Sulfur_donor + [Protein]_N6_octanoyl_L_lysine <=> 2 L-Methionine + 2 5-Deoxyadenosine + Protein_N6_lipoyllysine  (cytoplasm)
   Genes: COBRAProtein590 [PMM1096] and COBRAProtein591 [PMM1514]

49. R11143
   ATP + [Lipoyl_carrier_protein]_L_lysine + R_Lipoate <=> Diphosphate + AMP + Protein_N6_lipoyllysine  (cytoplasm)
   Genes: COBRAProtein206 [PMM0539]

50. lipoyl-[acp]:protein N6-lipoyltransferase (R07769)
   Lipoyl_[acp] + [Lipoyl_carrier_protein]_L_lysine => Acyl-carrier protein + Protein_N6_lipoyllysine  (cytoplasm)
   Genes: COBRAProtein574 [PMM0401]

51. R12240
   Orthophosphate + Acyl_[acyl_carrier_protein] <=> Acyl-carrier protein + Acyl_phosphate  (cytoplasm)
   Genes: COBRAProtein42 [PMM0135]

52. R12241
   sn-Glycerol 3-phosphate + Acyl_phosphate <=> Orthophosphate + 1_Acyl_sn_glycerol_3_phosphate  (cytoplasm)
   Genes: COBRAProtein449 [PMM1327]

53. acyl-ACP:1-acyl-sn-glycerol-3-phosphate 2-O-acyltransferase (R09381)
   Acyl_[acyl_carrier_protein] + 1_Acyl_sn_glycerol_3_phosphate => Acyl-carrier protein + Phosphatidate PG  (cytoplasm)
   Genes: COBRAProtein45 [PMM0138]

54. ATP:1,2-diacylglycerol 3-phosphotransferase (R02240)
   ATP + 1_2_Diacyl_sn_glycerol <=> ADP + Phosphatidate PG  (cytoplasm)
   Genes: COBRAProtein71 [PMM0183]

55. rxn07587 (R07773)
   S-Adenosyl-L-methionine + Cobalt_precorrin_5B <=> S-Adenosyl-L-homocysteine + Cobalt_precorrin_6  (cytoplasm)
   Genes: COBRAProtein589 [PMM0036]

56. EPXQRm
   NADPH + H+ + epxytRNA => H2O + NADP+ + tRNA  (cytoplasm)

57. delta2-isopentenyl-diphosphate:tRNA isopentenyltransferase (R01122)
   tRNA + Dimethylallyl diphosphate <=> Diphosphate + tRNA_containing_6_isopentenyladenosine  (cytoplasm)
   Genes: COBRAProtein577 [PMM1635]

58. Acetyl-CoA:L-homoserine O-acetyltransferase (R01776)
   L-Homoserine + Acetyl_CoA => CoA + O-Acetyl-L-homoserine  (cytoplasm)

59. Trans_Citrate
   Citrate [extracellular] <=> Citrate [cytoplasm]

60. citrate hydro-lyase (R01324)
   Citrate <=> Isocitrate  (cytoplasm)
   Genes: COBRAProtein561 [PMM1700]

61. Trans_Formate
   Formate [extracellular] <=> Formate [cytoplasm]

62. Trans_Pyruvate
   Pyruvate [extracellular] <=> Pyruvate [cytoplasm]

63. 2-Acetolactate pyruvate-lyase (carboxylating) (R03050)
   Thiamin diphosphate + 2-Acetolactate <=> Pyruvate + 2_alpha_Hydroxyethylthiamine_diphosphate  (cytoplasm)
   Genes: COBRAProtein202 [PMM0526] and COBRAProtein399 [PMM1154]

64. (S)-2-Aceto-2-hydroxybutanoate pyruvate-lyase (carboxylating) (R04673)
   2-Oxobutanoate + 2_alpha_Hydroxyethylthiamine_diphosphate <=> Thiamin diphosphate + (S)-2-Aceto-2-hydroxybutanoate  (cytoplasm)
   Genes: COBRAProtein202 [PMM0526] and COBRAProtein399 [PMM1154]

65. pyruvate:thiamin diphosphate acetaldehydetransferase (R00014)
   Pyruvate + Thiamin diphosphate => CO2 + 2_alpha_Hydroxyethylthiamine_diphosphate  (cytoplasm)
   Genes: COBRAProtein202 [PMM0526] and COBRAProtein338 [PMM0930] and COBRAProtein399 [PMM1154] and COBRAProtein420 [PMM1229] and COBRAProtein433 [PMM1288]

66. 2-(alpha-Hydroxyethyl)thiamine diphosphate:lipoamide (R03270)
   2_alpha_Hydroxyethylthiamine_diphosphate + Enzyme_N6_lipoyllysine <=> Thiamin diphosphate + [Dihydrolipoyllysine_residue_acetyltransferase]_S_acetyldihydrolipoyllysine  (cytoplasm)
   Genes: COBRAProtein338 [PMM0930] and COBRAProtein420 [PMM1229] and COBRAProtein433 [PMM1288]

67. (S)-2-Acetolactate pyruvate-lyase (carboxylating) (R04672)
   Thiamin diphosphate + (S)-2-Acetolactate <=> Pyruvate + 2_alpha_Hydroxyethylthiamine_diphosphate  (cytoplasm)
   Genes: COBRAProtein202 [PMM0526] and COBRAProtein399 [PMM1154]

68. pyruvate:[dihydrolipoyllysine-residue (R01699)
   Pyruvate + Enzyme_N6_lipoyllysine => CO2 + [Dihydrolipoyllysine_residue_acetyltransferase]_S_acetyldihydrolipoyllysine  (cytoplasm)
   Genes: COBRAProtein338 [PMM0930] and COBRAProtein420 [PMM1229] and COBRAProtein433 [PMM1288]

69. acetyl-CoA:enzyme N6-(dihydrolipoyl)lysine S-acetyltransferase (R02569)
   Acetyl_CoA + Enzyme_N6_dihydrolipoyllysine <=> CoA + [Dihydrolipoyllysine_residue_acetyltransferase]_S_acetyldihydrolipoyllysine  (cytoplasm)
   Genes: COBRAProtein157 [PMM0405]

70. chorismate pyruvate-lyase (4-hydroxybenzoate-forming) (R01302)
   Pyruvate + 4_Hydroxybenzoate => Chorismate  (cytoplasm)
   Genes: COBRAProtein593 [PMM1676]

71. Chorismate pyruvate-lyase (amino-accepting) (R00986)
   L-Glutamine + Chorismate => Pyruvate + L-Glutamate + Anthranilate  (cytoplasm)
   Genes: COBRAProtein510 [PMM1577]

72. Trans_Fumarate
   Fumarate [extracellular] <=> Fumarate [cytoplasm]

73. Trans_Glutathione
   Glutathione [extracellular] <=> Glutathione [cytoplasm]

74. (R)-S-Lactoylglutathione methylglyoxal-lyase (isomerizing) (R02530)
   R_S_Lactoylglutathione <=> Glutathione + Methylglyoxal  (cytoplasm)
   Genes: COBRAProtein592 [PMM0653]

75. glutathione:NAD+ oxidoreductase (R00094)
   NAD+ + 2 Glutathione <=> NADH + H+ + Glutathione disulfide  (cytoplasm)
   Genes: COBRAProtein217 [PMM0567]

76. Trans_4_Methyl_2_oxopentanoate
   4_Methyl_2_oxopentanoate [extracellular] <=> 4-Methyl-2-oxopentanoate [cytoplasm]

77. 3-isopropylmalate dehydrogenase (R10052)
   NAD+ + (2R_3S)-3-Isopropylmalate <=> NADH + CO2 + H+ + 4-Methyl-2-oxopentanoate  (cytoplasm)
   Genes: COBRAProtein293 [PMM0786]

78. Trans_Pantothenate
   Pantothenate [extracellular] <=> Pantothenate [cytoplasm]

79. Trans_Thymidine
   Thymidine [extracellular] <=> Thymidine [cytoplasm]

80. Trans_Xanthosine
   Xanthosine [extracellular] <=> Xanthosine [cytoplasm]

81. Trans_4_Aminobenzoate
   4_Aminobenzoate [extracellular] <=> 4-Aminobenzoate [cytoplasm]

82. Trans_5_Methylthioadenosine
   5_Methylthioadenosine [extracellular] <=> 5-Methylthioadenosine [cytoplasm]

83. Trans_Dethiobiotin
   Dethiobiotin [extracellular] <=> Dethiobiotin [cytoplasm]

84. dethiobiotin:sulfur sulfurtransferase (R01078)
   2 S-Adenosyl-L-methionine + 2 H+ + Dethiobiotin + Sulfur_donor + 2 e => 2 L-Methionine + Biotin + 2 5-Deoxyadenosine  (cytoplasm)

85. Biotin:CoA ligase (AMP-forming) (R01074)
   ATP + Biotin => Diphosphate + Biotinyl_5_AMP  (cytoplasm)
   Genes: COBRAProtein167 [PMM0433]

86. Trans_Guanine
   Guanine [extracellular] <=> Guanine [cytoplasm]

87. Trans_Guanosine
   Guanosine [extracellular] <=> Guanosine [cytoplasm]

88. Trans_Putrescine
   Putrescine [extracellular] <=> Putrescine [cytoplasm]

89. Trans_Spermidine
   Spermidine [extracellular] <=> Spermidine [cytoplasm]

90. Trans_4_Hydroxybenzoate
   4_Hydroxybenzoate [extracellular] <=> 4_Hydroxybenzoate [cytoplasm]

91. Trans_ethanol
   Ethanol [extracellular] <=> Ethanol [cytoplasm]

92. Ethanol:NAD+ oxidoreductase (R00754)
   NAD+ + Ethanol <=> NADH + H+ + Acetaldehyde  (cytoplasm)
   Genes: COBRAProtein576 [PMM1234]

93. rxn07586 (R07772)
   H2O + Cobalt_precorrin_5A <=> Acetaldehyde + Cobalt_precorrin_5B  (cytoplasm)
   Genes: COBRAProtein500 [PMM1525]

94. CDP-4-dehydro-3,6-dideoxy-D-glucose:NADP+ 3-oxydoreductase (R03392)
   H2O + NADP+ + CDP-4-dehydro-3_6-dideoxy-D-glucose => NADPH + H+ + CDP-4-dehydro-6-deoxy-D-glucose  (cytoplasm)
   Genes: COBRAProtein414 [PMM1205]

95. L-Homoserine:NADP+ oxidoreductase (R01775)
   NADP+ + L-Homoserine <=> NADPH + H+ + L-Aspartate 4-semialdehyde  (cytoplasm)
   Genes: COBRAProtein367 [PMM1051]

96. alpha-D-Glucose 6-phosphate ketol-isomerase (R02739)
   alpha_D_Glucose_6_phosphate <=> beta_D_Glucose_6_phosphate  (cytoplasm)
   Genes: COBRAProtein321 [PMM0890]

97. (Deoxyribonucleotide)n:5'-phospho-(deoxyribonucleotide)m ligase (AMP-forming, NMN-forming) (R00382)
   NAD+ + 5_Phospho_DNAm => AMP + Nicotinamide_D_ribonucleotide + m  (cytoplasm)
   Genes: COBRAProtein571 [PMM0659] and COBRAProtein572 [PMM0729] and COBRAProtein573 [PMM1679]

98. ATP:nicotinamide-nucleotide adenylyltransferase (R00137)
   ATP + Nicotinamide_D_ribonucleotide <=> NAD+ + Diphosphate  (cytoplasm)
   Genes: COBRAProtein471 [PMM1445]

99. Nicotinamide-D-ribonucleotide amidohydrolase (R02322)
   H2O + Nicotinamide_D_ribonucleotide => Ammonia + Nicotinate D-ribonucleotide  (cytoplasm)
   Genes: COBRAProtein584 [PMM0257]

100. Nicotinate D-ribonucleotide:pyrophosphate phosphoribosyltransferase (R01724)
   ADP + Orthophosphate + Diphosphate + Nicotinate D-ribonucleotide <=> H2O + ATP + H+ + 5-Phospho-alpha-D-ribose 1-diphosphate + Nicotinate  (cytoplasm)

101. R10823
   GTP + 5_Phospho_DNAm <=> Diphosphate + GMP + m  (cytoplasm)
   Genes: COBRAProtein572 [PMM0729] and COBRAProtein573 [PMM1679]

102. R10822
   ADP + 5_Phospho_DNAm <=> Orthophosphate + AMP + m  (cytoplasm)
   Genes: COBRAProtein572 [PMM0729] and COBRAProtein573 [PMM1679]

103. Pyridoxine:oxygen oxidoreductase (deaminating) (R01711)
   Oxygen + Pyridoxine => Hydrogen peroxide + Pyridoxal  (cytoplasm)
   Genes: COBRAProtein575 [PMM1358]

104. Pyridoxine:NADP+ 4-oxidoreductase (R01708)
   NADP+ + Pyridoxine <=> NADPH + H+ + Pyridoxal  (cytoplasm)
   Genes: COBRAProtein587 [PMM0052]

105. 3-isopropylmalate dehydratase (R10170)
   (2R_3S)-3-Isopropylmalate <=> alpha-Isopropylmalate  (cytoplasm)
   Genes: COBRAProtein103 [PMM0255] and COBRAProtein104 [PMM0256]

106. L-Glutamine amidohydrolase (R00256)
   H2O + L-Glutamine => Ammonia + L-Glutamate  (cytoplasm)
   Genes: COBRAProtein302 [PMM0825] and COBRAProtein344 [PMM0951]

107. rxn11040 (R10221)
   NAD+ + 6-Phospho-D-gluconate <=> NADH + CO2 + H+ + D-Ribulose 5-phosphate  (cytoplasm)
   Genes: COBRAProtein284 [PMM0770]

108. enzyme N6-(dihydrolipoyl)lysine:NAD+ oxidoreductase (R07618)
   NAD+ + Enzyme_N6_dihydrolipoyllysine <=> NADH + H+ + Enzyme_N6_lipoyllysine  (cytoplasm)
   Genes: COBRAProtein436 [PMM1298]

109. ATP:L-threonyl,bicarbonate adenylyltransferase (R10463)
   ATP + H+ + L-Threonine + HCO3- <=> H2O + Diphosphate + L_Threonylcarbamoyladenylate  (cytoplasm)
   Genes: COBRAProtein582 [PMM0319]

110. S-Aminomethyldihydrolipoylprotein:(6S)-tetrahydrofolate (R02300)
   Folinic_acid <=> H2O + 5_10-Methenyltetrahydrofolate  (cytoplasm)
   Genes: COBRAProtein552 [PMM1687]

111. rxn03005 (R04326)
   H2O + 5_10-Methenyltetrahydrofolate + 5-Phosphoribosylglycinamide => Tetrahydrofolate + 5-Phosphoribosyl-N-formylglycinamide  (cytoplasm)
   Genes: COBRAProtein322 [PMM0891] and COBRAProtein360 [PMM1004]

112. 2,3,4,5-Tetrahydrodipicolinate:NAD+ oxidoreductase (R04198)
   H2O + NAD+ + 2 3 4 5-Tetrahydrodipicolinate <=> NADH + H+ + (2S 4S)-4-Hydroxy-2 3 4 5-tetrahydrodipicolinate  (cytoplasm)
   Genes: COBRAProtein306 [PMM0832]

113. trans-4-Hydroxy-L-proline:NAD+ 5-oxidoreductase (R03291)
   NAD+ + Hydroxyproline => NADH + H+ + L_1_Pyrroline_3_hydroxy_5_carboxylate  (cytoplasm)
   Genes: COBRAProtein154 [PMM0396]

114. 4-aminobutanal:NAD+ 1-oxidoreductase (R02549)
   H2O + NAD+ + 4_Aminobutyraldehyde <=> NADH + H+ + 4_Aminobutanoate  (cytoplasm)
   Genes: COBRAProtein138 [PMM0331]

115. 4-Aminobutyraldehyde:NAD+ oxidoreductase (R01986)
   H2O + NADP+ + 4_Aminobutyraldehyde <=> NADPH + H+ + 4_Aminobutanoate  (cytoplasm)
   Genes: COBRAProtein138 [PMM0331]

116. GTP:cytidine 5'-phosphotransferase (R00517)
   GTP + Cytidine => GDP + CMP  (cytoplasm)
   Genes: COBRAProtein357 [PMM0989]

117. (Deoxyribonucleotide)n:5'-phospho-(deoxyribonucleotide)m ligase (AMP-forming) (R00381)
   ATP + 5_Phospho_DNAm => Diphosphate + AMP + m  (cytoplasm)
   Genes: COBRAProtein572 [PMM0729] and COBRAProtein573 [PMM1679]

118. L-arogenate:NAD+ oxidoreductase (R00733)
   NADP+ + L-Arogenate => NADPH + CO2 + H+ + L-Tyrosine  (cytoplasm)
   Genes: COBRAProtein506 [PMM1565]

119. Xanthosine-5'-phosphate:L-glutamine amido-ligase (AMP-forming) (R01231)
   H2O + ATP + L-Glutamine + Xanthosine 5-phosphate => Diphosphate + AMP + L-Glutamate + GMP  (cytoplasm)
   Genes: COBRAProtein10 [PMM0037]

120. geranylgeranyl-diphosphate:geranylgeranyl-diphosphate geranylgeranyltransferase (15-cis-phytoene forming) (R10177)
   2 Geranylgeranyl diphosphate <=> 2 Diphosphate + 15-cis-Phytoene  (cytoplasm)
   Genes: COBRAProtein46 [PMM0143]

121. R07510
   15-cis-Phytoene => 9_9-dicis-zeta-Carotene  (cytoplasm)
   Genes: COBRAProtein47 [PMM0144]

122. 9,9'-dicis-zeta-carotene:quinone oxidoreductase (R07511)
   9_9-dicis-zeta-Carotene + 2 Quinone => 7 9 7 9-tetracis-Lycopene + 2 Hydroquinone  (cytoplasm)
   Genes: COBRAProtein36 [PMM0115]

123. (S)-dihydroorotate:quinone oxidoreductase (R01868)
   (S)-Dihydroorotate + Quinone <=> Orotate + Hydroquinone  (cytoplasm)
   Genes: COBRAProtein81 [PMM0199]

124. 15-cis-phytoene:plastoquinone oxidoreductase (R09652)
   2 Plastoquinone + 15-cis-Phytoene <=> 2 Plastoquinol + 9 15 9-tricis-zeta-Carotene  (cytoplasm)
   Genes: COBRAProtein47 [PMM0144]

125. Plastoquinol:oxidized-plastocyanin oxidoreductase (R03817)
   Plastoquinol + 2 Oxidized_plastocyanin => 2 H+ + Plastoquinone + 2 Reduced_plastocyanin  (cytoplasm)
   Genes: COBRAProtein180 [PMM0462]

126. dATP:uridine 5'-phosphotransferase (R01549)
   dATP + Uridine => UMP + dADP  (cytoplasm)
   Genes: COBRAProtein357 [PMM0989]

127. UDPMurAc(oyl-L-Ala-D-gamma-Glu-L-Lys-D-Ala-D-Ala):undecaprenyl- (R05629)
   di-trans_poly-cis-Undecaprenyl phosphate + UDPMurNAcoyl_L_Ala_D_gamma_Glu_L_Lys_D_Ala_D_Ala <=> UMP + MurAcoyl_L_Ala_D_gamma_Glu_L_Lys_D_Ala_D_Ala_diphospho_undecaprenol  (cytoplasm)
   Genes: COBRAProtein566 [PMM1709]

128. 10-Formyltetrahydrofolate amidohydrolase (R00944)
   H2O + 10-Formyltetrahydrofolate => Formate + Tetrahydrofolate  (cytoplasm)
   Genes: COBRAProtein563 [PMM1702]

129. rxn07291 (R07459)
   ATP + Sulfur_carrier_protein => Diphosphate + Adenylyl_[sulfur_carrier_protein]  (cytoplasm)
   Genes: COBRAProtein585 [PMM1569]

130. octanoyl-[acp]:protein N6-octanoyltransferase (R07766)
   [Lipoyl_carrier_protein]_L_lysine + Octanoyl_[acp] => Acyl-carrier protein + [Protein]_N6_octanoyl_L_lysine  (cytoplasm)
   Genes: COBRAProtein574 [PMM0401]

131. RXN-6182 (R02740)
   alpha_D_Glucose_6_phosphate <=> beta_D_Fructose_6_phosphate  (cytoplasm)
   Genes: COBRAProtein321 [PMM0890]

132. D-Fructose 6-phosphate:D-glyceraldehyde-3-phosphate glycolaldehyde transferase (R01830)
   D-Glyceraldehyde 3-phosphate + beta_D_Fructose_6_phosphate <=> D-Xylulose 5-phosphate + D-Erythrose 4-phosphate  (cytoplasm)
   Genes: COBRAProtein421 [PMM1235] and COBRAProtein422 [PMM1236] and COBRAProtein525 [PMM1610]

133. Propanoate:CoA ligase (AMP-forming) (R01354)
   ATP + Propanoate => Diphosphate + Propionyladenylate  (cytoplasm)
   Genes: COBRAProtein245 [PMM0619]

134. Propinol adenylate:CoA ligase (AMP-forming) (R00926)
   CoA + Propionyladenylate => AMP + Propanoyl_CoA  (cytoplasm)
   Genes: COBRAProtein245 [PMM0619]

135. CTP:tRNA cytidylyltransferase (R09383)
   CTP + tRNA_precursor <=> Diphosphate + tRNA_with_a_3_cytidine  (cytoplasm)
   Genes: COBRAProtein569 [PMM0141]

136. CTP:tRNA cytidylyltransferase (R09384)
   CTP + tRNA_with_a_3_cytidine => Diphosphate + tRNA_with_a_3_CC_end  (cytoplasm)
   Genes: COBRAProtein569 [PMM0141]

137. ATP:tRNA adenylyltransferase (R09386)
   ATP + tRNA_with_a_3_CC_end => Diphosphate + tRNA_with_a_3_CCA_end  (cytoplasm)
   Genes: COBRAProtein569 [PMM0141]

138. CTP,CTP,ATP:tRNA cytidylyl,cytidylyl,adenylyltransferase (R09382)
   ATP + 2 CTP + tRNA_precursor <=> 3 Diphosphate + tRNA_with_a_3_CCA_end  (cytoplasm)
   Genes: COBRAProtein569 [PMM0141]

139. dihydrogeranylgeranyl-diphosphate:NADP+ oxidoreductase (R08754)
   NADPH + H+ + Geranylgeranyl diphosphate => NADP+ + Dihydrogeranylgeranyl_diphosphate  (cytoplasm)
   Genes: COBRAProtein278 [PMM0760]

140. tetrahydrogeranylgeranyl-diphosphate:NADP+ oxidoreductase (R08755)
   NADPH + H+ + Dihydrogeranylgeranyl_diphosphate => NADP+ + Tetrahydrogeranylgeranyl_diphosphate  (cytoplasm)
   Genes: COBRAProtein278 [PMM0760]

141. phytyl-diphosphate:NADP+ oxidoreductase (R08756)
   NADPH + H+ + Tetrahydrogeranylgeranyl_diphosphate => NADP+ + Phytyl diphosphate  (cytoplasm)
   Genes: COBRAProtein278 [PMM0760]

142. GTP:uridine 5'-phosphotransferase (R00968)
   GTP + Uridine => GDP + UMP  (cytoplasm)
   Genes: COBRAProtein357 [PMM0989]

143. RXN-13191 (R10068)
   3 NADPH + 3 Oxygen + 3 H+ + Magnesium protoporphyrin monomethyl ester <=> 5 H2O + 3 NADP+ + Divinylprotochlorophyllide  (cytoplasm)
   Genes: COBRAProtein308 [PMM0844]

144. ATP:lipoate adenylyltransferase (R07770)
   ATP + R_Lipoate => Diphosphate + Lipoyl_AMP  (cytoplasm)
   Genes: COBRAProtein206 [PMM0539]

145. rxn07585 (R07771)
   [Lipoyl_carrier_protein]_L_lysine + Lipoyl_AMP => AMP + Protein_N6_lipoyllysine  (cytoplasm)
   Genes: COBRAProtein206 [PMM0539]

146. All-trans-nonaprenyl-diphosphate synthase (R09250)
   7 Isopentenyl diphosphate + Geranyl diphosphate => 7 Diphosphate + all_trans_Nonaprenyl_diphosphate  (cytoplasm)
   Genes: COBRAProtein244 [PMM0618]

147. R11061
   NADPH + H+ + 2_Phytyl_1_4_naphthoquinone <=> NADP+ + Demethylphylloquinol  (cytoplasm)
   Genes: COBRAProtein27 [PMM0082]

148. 4-(phosphonooxy)threonine:NAD oxidoreductase (R05837)
   NAD+ + O_Phospho_4_hydroxy_L_threonine => NADH + CO2 + H+ + 3_Amino_2_oxopropyl_phosphate  (cytoplasm)
   Genes: COBRAProtein588 [PMM0028]

149. pyridoxine 5'-phosphate synthase (R05838)
   1-Deoxy-D-xylulose 5-phosphate + 3_Amino_2_oxopropyl_phosphate => 2 H2O + Orthophosphate + Pyridoxine_phosphate  (cytoplasm)
   Genes: COBRAProtein594 [PMM1107]

150. Pyridoxine 5-phosphate:oxygen oxidoreductase (deaminating) (R00278)
   Oxygen + Pyridoxine_phosphate => Hydrogen peroxide + Pyridoxal_phosphate  (cytoplasm)
   Genes: COBRAProtein575 [PMM1358]

151. (E)-octaprenyl-diphosphate:isopentenyl-diphosphate (R07267)
   Isopentenyl diphosphate + all-trans-Octaprenyl diphosphate => Diphosphate + all_trans_Nonaprenyl_diphosphate  (cytoplasm)
   Genes: COBRAProtein244 [PMM0618]

152. R10948
   ATP + HCO3- <=> ADP + Carboxyphosphate  (cytoplasm)
   Genes: COBRAProtein302 [PMM0825] and COBRAProtein344 [PMM0951]

153. R10949
   Ammonia + Carboxyphosphate <=> Orthophosphate + Carbamate  (cytoplasm)
   Genes: COBRAProtein302 [PMM0825] and COBRAProtein344 [PMM0951]

154. ATP:carbamate phosphotransferase (R01395)
   ATP + Carbamate <=> ADP + Carbamoyl phosphate  (cytoplasm)
   Genes: COBRAProtein302 [PMM0825] and COBRAProtein344 [PMM0951]

155. cobalt-precorrin-4 methyltransferase (R05810)
   S-Adenosyl-L-methionine + Cobalt_precorrin_4 => S-Adenosyl-L-homocysteine + Cobalt_precorrin_5A  (cytoplasm)
   Genes: COBRAProtein178 [PMM0459]

156. Aldehyde:NAD+ oxidoreductase (R00631)
   H2O + NAD+ + Aldehyde <=> NADH + H+ + Fatty_acid  (cytoplasm)
   Genes: COBRAProtein138 [PMM0331]

157. trans-4-Hydroxy-L-proline:NADP+ 5-oxidoreductase (R03293)
   NADP+ + Hydroxyproline => NADPH + H+ + L_1_Pyrroline_3_hydroxy_5_carboxylate  (cytoplasm)
   Genes: COBRAProtein154 [PMM0396]

158. Cyanate aminohydrolase (R10079)
   H+ + HCO3- + Cyanate => 2 CO2 + Ammonia  (cytoplasm)
   Genes: COBRAProtein150 [PMM0373]

159. L-Proline:NADP+ 5-oxidoreductase (R01251)
   NADP+ + L-Proline => NADPH + H+ + (S)-1-Pyrroline-5-carboxylate  (cytoplasm)
   Genes: COBRAProtein154 [PMM0396]

160. D-Fructose-1,6-bisphosphate D-glyceraldehyde-3-phosphate-lyase (R01068)
   D-Fructose 1_6-bisphosphate <=> Glycerone phosphate + D-Glyceraldehyde 3-phosphate  (cytoplasm)
   Genes: COBRAProtein290 [PMM0781]

161. D-Glyceraldehyde-3-phosphate:NADP+ oxidoreductase(phosphorylating) (R01063)
   NADP+ + Orthophosphate + D-Glyceraldehyde 3-phosphate <=> NADPH + H+ + 3-Phospho-D-glyceroyl phosphate  (cytoplasm)
   Genes: COBRAProtein7 [PMM0023]

162. At-SPS1 (R09251)
   5 Isopentenyl diphosphate + Geranylgeranyl diphosphate => 5 Diphosphate + all_trans_Nonaprenyl_diphosphate  (cytoplasm)
   Genes: COBRAProtein244 [PMM0618]

163. L-Histidinol:NAD+ oxidoreductase (R03012)
   NAD+ + L-Histidinol <=> NADH + H+ + L_Histidinal  (cytoplasm)
   Genes: COBRAProtein491 [PMM1488]

164. L-Histidinal:NAD+ oxidoreductase (R01163)
   H2O + NAD+ + L_Histidinal <=> NADH + H+ + L-Histidine  (cytoplasm)
   Genes: COBRAProtein491 [PMM1488]

165. Propanoate:CoA ligase (AMP-forming) (R00925)
   ATP + CoA + Propanoate => Diphosphate + AMP + Propanoyl_CoA  (cytoplasm)
   Genes: COBRAProtein245 [PMM0619]

166. dUTP:cytidine 5'-phosphotransferase (R02372)
   dUTP + Cytidine => CMP + dUDP  (cytoplasm)
   Genes: COBRAProtein357 [PMM0989]

167. UDPglucose:1,2-diacylglycerol 3-D-glucosyltransferase (R02689)
   UDP-glucose + 1_2_Diacyl_sn_glycerol <=> UDP + 3_D_Glucosyl_1_2_diacylglycerol  (cytoplasm)
   Genes: COBRAProtein542 [PMM1659]

168. rxn06979 (R05815)
   2 H2O + 2 ATP + 2 L-Glutamine + Cobyrinate => 2 ADP + 2 Orthophosphate + 2 L-Glutamate + Cob(II)yrinate a_c diamide  (cytoplasm)
   Genes: COBRAProtein375 [PMM1072]

169. ATP:D-fructose 6-phosphotransferase (R00867)
   ATP + D-Fructose => ADP + beta_D_Fructose_6_phosphate  (cytoplasm)
   Genes: COBRAProtein531 [PMM1627]

170. ADP:ATP adenylyltransferase (R00126)
   ATP + ADP => Orthophosphate + P1_P4_Bis5_adenosyltetraphosphate  (cytoplasm)
   Genes: COBRAProtein581 [PMM0874]

171. UDP-N-acetylmuramate:NADP+ oxidoreductase (R03191)
   NAD+ + UDP-N-acetylmuramate => NADH + H+ + UDP-N-acetyl-3-(1-carboxyvinyl)-D-glucosamine  (cytoplasm)
   Genes: COBRAProtein5 [PMM0021]

172. R12017
   HCO3- + Deamino_NAD <=> AMP + Pyridinium_3_5_biscarboxylic_acid_mononucleotide  (cytoplasm)
   Genes: COBRAProtein595 [PMM1278]

173. R12066
   ATP + [Protein]_L_cysteine + Pyridinium_3_carboxy_5_thiocarboxylic_acid_mononucleotide <=> Diphosphate + AMP + [Protein]_dehydroalanine + Pyridinium_3_5_biscarboxylic_acid_mononucleotide  (cytoplasm)
   Genes: COBRAProtein570 [PMM1571]

174. R12059
   ATP + Pyridinium_3_5_biscarboxylic_acid_mononucleotide <=> Diphosphate + 5_Carboxy_1_5_O_phospho_beta_D_ribofuranosylpyridin_1_ium_3_carbonyl_adenylate  (cytoplasm)
   Genes: COBRAProtein570 [PMM1571]

175. R12060
   [Protein]_L_cysteine + 5_Carboxy_1_5_O_phospho_beta_D_ribofuranosylpyridin_1_ium_3_carbonyl_adenylate <=> AMP + [Protein]_S_[5_carboxy_1_5_O_phosphono_beta_D_ribofuranosylpyridin_1_ium_3_carbonyl]_L_cysteine  (cytoplasm)
   Genes: COBRAProtein570 [PMM1571]

176. R12061
   [Protein]_S_[5_carboxy_1_5_O_phosphono_beta_D_ribofuranosylpyridin_1_ium_3_carbonyl]_L_cysteine <=> Pyridinium_3_carboxy_5_thiocarboxylic_acid_mononucleotide + [Protein]_dehydroalanine  (cytoplasm)
   Genes: COBRAProtein570 [PMM1571]

177. R12062
   ATP + [Protein]_L_cysteine + Pyridinium_3_5_biscarboxylic_acid_mononucleotide <=> Diphosphate + AMP + Pyridinium_3_carboxy_5_thiocarboxylic_acid_mononucleotide + [Protein]_dehydroalanine  (cytoplasm)
   Genes: COBRAProtein570 [PMM1571]

178. R12063
   ATP + Pyridinium_3_carboxy_5_thiocarboxylic_acid_mononucleotide <=> Diphosphate + 1_5_O_Phospho_beta_D_ribofuranosyl_5_sulfanylcarbonylpyridin_1_ium_3_carbonyl_adenylate  (cytoplasm)
   Genes: COBRAProtein570 [PMM1571]

179. R12064
   [Protein]_L_cysteine + 1_5_O_Phospho_beta_D_ribofuranosyl_5_sulfanylcarbonylpyridin_1_ium_3_carbonyl_adenylate <=> AMP + [Protein]_S_[1_5_O_phosphono_beta_D_ribofuranosyl_5_sulfanylcarbonylpyridin_1_ium_3_carbonyl]_L_cysteine  (cytoplasm)
   Genes: COBRAProtein570 [PMM1571]

180. R12065
   [Protein]_S_[1_5_O_phosphono_beta_D_ribofuranosyl_5_sulfanylcarbonylpyridin_1_ium_3_carbonyl]_L_cysteine <=> [Protein]_dehydroalanine + Pyridinium_3_5_bisthiocarboxylate_mononucleotide  (cytoplasm)
   Genes: COBRAProtein570 [PMM1571]

181. NAD-dependent threonine 4-phosphate dehydrogenase (R05681)
   NAD+ + O_Phospho_4_hydroxy_L_threonine <=> NADH + H+ + 2_Amino_3_oxo_4_phosphonooxybutyrate  (cytoplasm)
   Genes: COBRAProtein588 [PMM0028]

182. rxn05116 (R07406)
   2_Amino_3_oxo_4_phosphonooxybutyrate => CO2 + 3_Amino_2_oxopropyl_phosphate  (cytoplasm)
   Genes: COBRAProtein588 [PMM0028]

183. (R)-2,3-Dihydroxy-3-methylbutanoate:NADP+ oxidoreductase (isomerizing) (R04439)
   NADP+ + (R)-2_3-Dihydroxy-3-methylbutanoate <=> NADPH + H+ + (S)-2-Acetolactate  (cytoplasm)
   Genes: COBRAProtein444 [PMM1315]

184. dTTP:uridine 5'-phosphotransferase (R02097)
   Uridine + dTTP => UMP + dTDP  (cytoplasm)
   Genes: COBRAProtein357 [PMM0989]

185. Trans_S_Malate
   S_Malate [extracellular] <=> (S)-Malate [cytoplasm]

186. (S)-Malate:oxygen oxidoreductase (R00360)
   Oxygen + (S)-Malate => Hydrogen peroxide + Oxaloacetate  (cytoplasm)
   Genes: COBRAProtein163 [PMM0419]

187. Dodecanoyl-[acyl-carrier protein]:malonyl-CoA (R04724)
   NAD+ + Dodecanoyl_[acyl_carrier_protein] => NADH + H+ + trans_Dodec_2_enoyl_[acp]  (cytoplasm)
   Genes: COBRAProtein115 [PMM0282]

188. ITP:uridine 5'-phosphotransferase (R00970)
   Uridine + ITP => UMP + IDP  (cytoplasm)
   Genes: COBRAProtein357 [PMM0989]

189. ATP:nucleoside-diphosphate phosphatransferase (R00722)
   ATP + IDP <=> ADP + ITP  (cytoplasm)
   Genes: COBRAProtein14 [PMM0046]

190. Inosine 5'-triphosphate pyrophosphohydrolase (R00720)
   H2O + ITP => Diphosphate + IMP  (cytoplasm)
   Genes: COBRAProtein113 [PMM0279] and COBRAProtein549 [PMM1684]

191. ITP:cytidine 5'-phosphotransferase (R00962)
   Cytidine + ITP => CMP + IDP  (cytoplasm)
   Genes: COBRAProtein357 [PMM0989]

192. R11671
   Malonyl_CoA + Acetyl_CoA <=> Dodecanoyl_[acyl_carrier_protein]  (cytoplasm)
   Genes: COBRAProtein44 [PMM0137] and COBRAProtein115 [PMM0282] and COBRAProtein175 [PMM0453]

193. APS:ATP adenylyltransferase (R01618)
   ATP + Adenylyl sulfate => Sulfate + P1_P4_Bis5_adenosyltetraphosphate  (cytoplasm)
   Genes: COBRAProtein581 [PMM0874]

194. ADP:sulfate adenylyltransferase (R00530)
   ADP + Sulfate => Orthophosphate + Adenylyl sulfate  (cytoplasm)
   Genes: COBRAProtein581 [PMM0874]

195. biotin-carboxyl-carrier-protein:carbon-dioxide ligase (ADP-forming) (R04385)
   ATP + HCO3- + Holo => ADP + Orthophosphate + Carboxybiotin_carboxyl_carrier_protein  (cytoplasm)
   Genes: COBRAProtein19 [PMM0060]

196. Acetyl-CoA:carbon-dioxide ligase (ADP-forming) (R04386)
   Acetyl_CoA + Carboxybiotin_carboxyl_carrier_protein => Malonyl_CoA + Holo  (cytoplasm)
   Genes: COBRAProtein203 [PMM0534] and COBRAProtein291 [PMM0784]